One subsystem of Mus musculus (SchroederLabWSU/ecMMU1868-TPS), a genome-scale metabolic model of Mus musculus: 6163 reactions and 291 genes (part 16 of 33).

2446. Formation of Sulfochenodeoxycholate
   Chenodeoxycholate + 3'-Phosphoadenylyl Sulfate => Sulfochenodeoxycholate + H+ + Adenosine 3,5-Bismonophosphate  (cytoplasm)
   Genes: Sult2a4

2447. ATP-binding Cassette (ABC) TCDB:3.A.1.208.2
   Chenodeoxycholate [cytoplasm] + ATP [cytoplasm] + H2O [cytoplasm] => Chenodeoxycholate [extracellular] + ADP [cytoplasm] + H+ [cytoplasm] + Orthophosphate [cytoplasm]
   Genes: Abcc2
   MetaNetX MNXR105414

2448. Glycoside-Pentoside-Hexuronide (GPH):Cation Symporter TCDB:2.A.28.1.1
   Chenodeoxycholate [extracellular] + 2 Sodium [extracellular] => Chenodeoxycholate [cytoplasm] + 2 Sodium [cytoplasm]
   Genes: Slc10a1
   MetaNetX MNXR105478

2449. Transport of Kynurenic Acid (reversible)
   Kynurenic Acid [cytoplasm] => Kynurenic Acid [extracellular]

2450. Transport of Kynurenic Acid
   Kynurenic Acid [extracellular] => Kynurenic Acid [cytoplasm]

2451. HMR 9652
   Homovanillate [cytoplasm] => Homovanillate [extracellular]

2452. Transport of Glutarate, Extracellular
   Glutarate [cytoplasm] => Glutarate [extracellular]

2453. Orotate-Glutamate Antiport (reversible)
   L-Glutamate [extracellular] + Orotate [cytoplasm] => L-Glutamate [cytoplasm] + Orotate [extracellular]
   Genes: Slc22a7
   MetaNetX MNXR102228

2454. Orotic acid transport inout via proton symporter
   H+ [extracellular] + Orotate [extracellular] => H+ [cytoplasm] + Orotate [cytoplasm]
   MetaNetX MNXR102227

2455. Postulated transport reaction (reversible)
   Orotate [cytoplasm] => Orotate [extracellular]
   MetaNetX MNXR102230

2456. Postulated transport reaction
   Orotate [extracellular] => Orotate [cytoplasm]
   MetaNetX MNXR102230

2457. HMR 9617
   Chloride [extracellular] + Sodium [extracellular] + L-Proline [extracellular] => Chloride [cytoplasm] + Sodium [cytoplasm] + L-Proline [cytoplasm]
   Genes: Slc6a7

2458. Proline oxidase  L proline  NAD, EC 1.5.1.2, 1.5.99.8
   NAD+ + L-Proline => 1-Pyrroline-5-Carboxylate + 2 H+ + NADH  (cytoplasm)
   Genes: Prodh2
   Rhea 14105, 14106; KEGG R01248; MetaNetX MNXR102303

2459. Transport of Proline via Pat4 (reversible)
   L-Proline [cytoplasm] => L-Proline [extracellular]
   Genes: Slc36a4

2460. Transport of L-Proline by the apical IMINO amino acid transporters in kidney and intestine
   Chloride [extracellular] + 2 Sodium [extracellular] + L-Proline [extracellular] => Chloride [cytoplasm] + 2 Sodium [cytoplasm] + L-Proline [cytoplasm]
   Genes: Slc6a20a and Cltrn
   MetaNetX MNXR103192

2461. L proline reversible transport via proton symport (reversible)
   H+ [cytoplasm] + L-Proline [cytoplasm] => H+ [extracellular] + L-Proline [extracellular]
   Genes: Slc36a2
   Rhea 28963, 28964; MetaNetX MNXR103211

2462. Transport of Proline via Pat4
   L-Proline [extracellular] => L-Proline [cytoplasm]
   Genes: Slc36a4

2463. L proline reversible transport via proton symport (reversible)
   H+ [cytoplasm] + L-Proline [cytoplasm] => H+ [extracellular] + L-Proline [extracellular]
   Genes: Slc36a1
   Rhea 28963, 28964; MetaNetX MNXR103211

2464. L proline reversible transport via proton symport
   H+ [extracellular] + L-Proline [extracellular] => H+ [cytoplasm] + L-Proline [cytoplasm]
   Genes: Slc36a2
   Rhea 28963, 28964; MetaNetX MNXR103211

2465. PROt4 LPAREN 2 RPAREN r (reversible)
   2 Sodium [cytoplasm] + L-Proline [cytoplasm] => 2 Sodium [extracellular] + L-Proline [extracellular]
   Genes: Slc6a7
   MetaNetX MNXR103212

2466. L proline reversible transport via proton symport
   H+ [extracellular] + L-Proline [extracellular] => H+ [cytoplasm] + L-Proline [cytoplasm]
   Genes: Slc36a1
   Rhea 28963, 28964; MetaNetX MNXR103211

2467. Amino Acid-Polyamine-Organocation (APC) TCDB:2.A.3.8.1
   L-Proline [cytoplasm] + L-Serine [extracellular] => L-Proline [extracellular] + L-Serine [cytoplasm]
   Genes: Slc7a5
   MetaNetX MNXR105545

2468. PROt4 LPAREN 2 RPAREN r
   2 Sodium [extracellular] + L-Proline [extracellular] => 2 Sodium [cytoplasm] + L-Proline [cytoplasm]
   Genes: Slc6a7
   MetaNetX MNXR103212

2469. Amino Acid-Polyamine-Organocation (APC) TCDB:2.A.3.8.1
   L-Proline [cytoplasm] + L-Tryptophan [extracellular] => L-Proline [extracellular] + L-Tryptophan [cytoplasm]
   Genes: Slc7a5
   MetaNetX MNXR105565

2470. Na+/Proline-L symporter
   Sodium [extracellular] + L-Proline [extracellular] => Sodium [cytoplasm] + L-Proline [cytoplasm]
   Genes: Slc38a4
   Rhea 28967, 28968; MetaNetX MNXR103197

2471. Amino Acid-Polyamine-Organocation (APC) TCDB:2.A.3.8.1
   L-Phenylalanine [extracellular] + L-Proline [cytoplasm] => L-Phenylalanine [cytoplasm] + L-Proline [extracellular]
   Genes: Slc7a5
   MetaNetX MNXR105571

2472. Amino Acid-Polyamine-Organocation (APC) TCDB:2.A.3.8.15
   Ornithine [extracellular] + L-Phenylalanine [cytoplasm] => Ornithine [cytoplasm] + L-Phenylalanine [extracellular]
   Genes: Slc7a9
   MetaNetX MNXR105940

2473. Y+LAT2 Utilized transport
   Glycine [extracellular] + Sodium [extracellular] + Ornithine [cytoplasm] => Glycine [cytoplasm] + Sodium [cytoplasm] + Ornithine [extracellular]
   Genes: Slc7a6
   MetaNetX MNXR105826

2474. Ornithine transport via diffusion
   Ornithine [extracellular] => Ornithine [cytoplasm]
   Genes: Slc7a1
   MetaNetX MNXR102223

2475. Y+LAT2 Utilized transport
   L-Alanine [extracellular] + Sodium [extracellular] + Ornithine [cytoplasm] => L-Alanine [cytoplasm] + Sodium [cytoplasm] + Ornithine [extracellular]
   Genes: Slc7a6
   MetaNetX MNXR105831

2476. Ornithine transport via diffusion
   Ornithine [extracellular] => Ornithine [cytoplasm]
   Genes: Slc7a3
   MetaNetX MNXR102223

2477. Y+LAT2 Utilized transport
   L-Glutamine [extracellular] + Sodium [extracellular] + Ornithine [cytoplasm] => L-Glutamine [cytoplasm] + Sodium [cytoplasm] + Ornithine [extracellular]
   Genes: Slc7a6
   MetaNetX MNXR105836

2478. Amino Acid-Polyamine-Organocation (APC) TCDB:2.A.3.8.15
   Ornithine [extracellular] + L-Serine [cytoplasm] => Ornithine [cytoplasm] + L-Serine [extracellular]
   Genes: Slc7a9
   MetaNetX MNXR105937

2479. Y+LAT2 Utilized transport
   Sodium [extracellular] + Ornithine [cytoplasm] + L-Serine [extracellular] => Sodium [cytoplasm] + Ornithine [extracellular] + L-Serine [cytoplasm]
   Genes: Slc7a6
   MetaNetX MNXR105840

2480. Amino Acid-Polyamine-Organocation (APC) TCDB:2.A.3.8.15
   Ornithine [extracellular] + L-Tryptophan [cytoplasm] => Ornithine [cytoplasm] + L-Tryptophan [extracellular]
   Genes: Slc7a9
   MetaNetX MNXR105939

2481. Y+LAT2 Utilized transport
   L-Methionine [extracellular] + Sodium [extracellular] + Ornithine [cytoplasm] => L-Methionine [cytoplasm] + Sodium [cytoplasm] + Ornithine [extracellular]
   Genes: Slc7a6
   MetaNetX MNXR105845

2482. Amino Acid-Polyamine-Organocation (APC) TCDB:2.A.3.8.15
   Ornithine [extracellular] + L-Tyrosine [cytoplasm] => Ornithine [cytoplasm] + L-Tyrosine [extracellular]
   Genes: Slc7a9
   MetaNetX MNXR105941

2483. Y+LAT2 Utilized transport
   Sodium [extracellular] + Ornithine [cytoplasm] + L-Tryptophan [extracellular] => Sodium [cytoplasm] + Ornithine [extracellular] + L-Tryptophan [cytoplasm]
   Genes: Slc7a6
   MetaNetX MNXR105850

2484. Amino Acid-Polyamine-Organocation (APC) TCDB:2.A.3.8.15
   Ornithine [extracellular] + L-Proline [cytoplasm] => Ornithine [cytoplasm] + L-Proline [extracellular]
   Genes: Slc7a9
   MetaNetX MNXR105943

2485. Y+LAT2 Utilized transport
   Sodium [extracellular] + Ornithine [cytoplasm] + L-Phenylalanine [extracellular] => Sodium [cytoplasm] + Ornithine [extracellular] + L-Phenylalanine [cytoplasm]
   Genes: Slc7a6
   MetaNetX MNXR105855

2486. Amino Acid-Polyamine-Organocation (APC) TCDB:2.A.3.8.15
   Ornithine [extracellular] + L-Valine [cytoplasm] => Ornithine [cytoplasm] + L-Valine [extracellular]
   Genes: Slc7a9
   MetaNetX MNXR105945

2487. Y+LAT2 Utilized transport
   Sodium [extracellular] + Ornithine [cytoplasm] + L-Tyrosine [extracellular] => Sodium [cytoplasm] + Ornithine [extracellular] + L-Tyrosine [cytoplasm]
   Genes: Slc7a6
   MetaNetX MNXR105860

2488. Amino Acid-Polyamine-Organocation (APC) TCDB:2.A.3.8.15
   Ornithine [extracellular] + L-Threonine [cytoplasm] => Ornithine [cytoplasm] + L-Threonine [extracellular]
   Genes: Slc7a9
   MetaNetX MNXR105946

2489. Y+LAT2 Utilized transport
   L-Cysteine [extracellular] + Sodium [extracellular] + Ornithine [cytoplasm] => L-Cysteine [cytoplasm] + Sodium [cytoplasm] + Ornithine [extracellular]
   Genes: Slc7a6
   MetaNetX MNXR105865

2490. Y+LAT2 Utilized transport
   L-Leucine [extracellular] + Sodium [extracellular] + Ornithine [cytoplasm] => L-Leucine [cytoplasm] + Sodium [cytoplasm] + Ornithine [extracellular]
   Genes: Slc7a6
   MetaNetX MNXR105870

2491. Y+LAT2 Utilized transport
   Sodium [extracellular] + Ornithine [cytoplasm] + L-Proline [extracellular] => Sodium [cytoplasm] + Ornithine [extracellular] + L-Proline [cytoplasm]
   Genes: Slc7a6
   MetaNetX MNXR105875

2492. Amino Acid-Polyamine-Organocation (APC) TCDB:2.A.3.8.1
   L-Proline [cytoplasm] + L-Tyrosine [extracellular] => L-Proline [extracellular] + L-Tyrosine [cytoplasm]
   Genes: Slc7a5
   MetaNetX MNXR105575

2493. Na+/Proline-L symporter
   Sodium [extracellular] + L-Proline [extracellular] => Sodium [cytoplasm] + L-Proline [cytoplasm]
   Genes: Slc38a1
   Rhea 28967, 28968; MetaNetX MNXR103197

2494. Amino Acid-Polyamine-Organocation (APC) TCDB:2.A.3.8.1 (reversible)
   L-Proline [cytoplasm] + L-Valine [extracellular] => L-Proline [extracellular] + L-Valine [cytoplasm]
   Genes: Slc7a5
   MetaNetX MNXR105593

2495. Na+/Proline-L symporter
   Sodium [extracellular] + L-Proline [extracellular] => Sodium [cytoplasm] + L-Proline [cytoplasm]
   Genes: Slc38a2
   Rhea 28967, 28968; MetaNetX MNXR103197

2496. Amino Acid-Polyamine-Organocation (APC) TCDB:2.A.3.8.1 (reversible)
   L-Proline [cytoplasm] + L-Threonine [extracellular] => L-Proline [extracellular] + L-Threonine [cytoplasm]
   Genes: Slc7a5
   MetaNetX MNXR105594

2497. Na+/Proline-L symporter
   Sodium [extracellular] + L-Proline [extracellular] => Sodium [cytoplasm] + L-Proline [cytoplasm]
   Genes: Slc6a19 and Cltrn
   Rhea 28967, 28968; MetaNetX MNXR103197

2498. Y+LAT2 Utilized transport
   L-Alanine [extracellular] + Sodium [extracellular] + L-Proline [cytoplasm] => L-Alanine [cytoplasm] + Sodium [cytoplasm] + L-Proline [extracellular]
   Genes: Slc7a6
   MetaNetX MNXR105635

2499. Na+/Proline-L symporter
   Sodium [extracellular] + L-Proline [extracellular] => Sodium [cytoplasm] + L-Proline [cytoplasm]
   Genes: Slc6a19 and Ace2
   Rhea 28967, 28968; MetaNetX MNXR103197

2500. Y+LAT2 Utilized transport
   Sodium [extracellular] + L-Proline [cytoplasm] + L-Serine [extracellular] => Sodium [cytoplasm] + L-Proline [extracellular] + L-Serine [cytoplasm]
   Genes: Slc7a6
   MetaNetX MNXR105655

2501. Amino Acid-Polyamine-Organocation (APC) TCDB:2.A.3.8.1 (reversible)
   L-Proline [extracellular] + L-Tryptophan [cytoplasm] => L-Proline [cytoplasm] + L-Tryptophan [extracellular]
   Genes: Slc7a5
   MetaNetX MNXR105565

2502. Y+LAT2 Utilized transport
   L-Methionine [extracellular] + Sodium [extracellular] + L-Proline [cytoplasm] => L-Methionine [cytoplasm] + Sodium [cytoplasm] + L-Proline [extracellular]
   Genes: Slc7a6
   MetaNetX MNXR105668

2503. Amino Acid-Polyamine-Organocation (APC) TCDB:2.A.3.8.1 (reversible)
   L-Proline [extracellular] + L-Tyrosine [cytoplasm] => L-Proline [cytoplasm] + L-Tyrosine [extracellular]
   Genes: Slc7a5
   MetaNetX MNXR105575

2504. Y+LAT2 Utilized transport
   Sodium [extracellular] + L-Proline [cytoplasm] + L-Tryptophan [extracellular] => Sodium [cytoplasm] + L-Proline [extracellular] + L-Tryptophan [cytoplasm]
   Genes: Slc7a6
   MetaNetX MNXR105683

2505. Amino Acid-Polyamine-Organocation (APC) TCDB:2.A.3.8.1
   L-Proline [extracellular] + L-Valine [cytoplasm] => L-Proline [cytoplasm] + L-Valine [extracellular]
   Genes: Slc7a5
   MetaNetX MNXR105593

2506. Y+LAT2 Utilized transport
   Sodium [extracellular] + L-Phenylalanine [extracellular] + L-Proline [cytoplasm] => Sodium [cytoplasm] + L-Phenylalanine [cytoplasm] + L-Proline [extracellular]
   Genes: Slc7a6
   MetaNetX MNXR105698

2507. Amino Acid-Polyamine-Organocation (APC) TCDB:2.A.3.8.1
   L-Proline [extracellular] + L-Threonine [cytoplasm] => L-Proline [cytoplasm] + L-Threonine [extracellular]
   Genes: Slc7a5
   MetaNetX MNXR105594

2508. Y+LAT2 Utilized transport
   Sodium [extracellular] + L-Proline [cytoplasm] + L-Tyrosine [extracellular] => Sodium [cytoplasm] + L-Proline [extracellular] + L-Tyrosine [cytoplasm]
   Genes: Slc7a6
   MetaNetX MNXR105713

2509. Y+LAT2 Utilized transport
   Sodium [extracellular] + L-Proline [extracellular] + L-Serine [cytoplasm] => Sodium [cytoplasm] + L-Proline [cytoplasm] + L-Serine [extracellular]
   Genes: Slc7a6
   MetaNetX MNXR105747

2510. Y+LAT2 Utilized transport
   L-Leucine [extracellular] + Sodium [extracellular] + L-Proline [cytoplasm] => L-Leucine [cytoplasm] + Sodium [cytoplasm] + L-Proline [extracellular]
   Genes: Slc7a6
   MetaNetX MNXR105738

2511. Y+LAT2 Utilized transport
   Sodium [extracellular] + L-Proline [extracellular] + L-Tryptophan [cytoplasm] => Sodium [cytoplasm] + L-Proline [cytoplasm] + L-Tryptophan [extracellular]
   Genes: Slc7a6
   MetaNetX MNXR105749

2512. Y+LAT2 Utilized transport
   Sodium [extracellular] + L-Proline [cytoplasm] + L-Valine [extracellular] => Sodium [cytoplasm] + L-Proline [extracellular] + L-Valine [cytoplasm]
   Genes: Slc7a6
   MetaNetX MNXR105779

2513. Y+LAT2 Utilized transport
   Sodium [extracellular] + L-Proline [extracellular] + L-Tyrosine [cytoplasm] => Sodium [cytoplasm] + L-Proline [cytoplasm] + L-Tyrosine [extracellular]
   Genes: Slc7a6
   MetaNetX MNXR105751

2514. Y+LAT2 Utilized transport
   Sodium [extracellular] + L-Proline [cytoplasm] + L-Threonine [extracellular] => Sodium [cytoplasm] + L-Proline [extracellular] + L-Threonine [cytoplasm]
   Genes: Slc7a6
   MetaNetX MNXR105790

2515. Y+LAT2 Utilized transport
   Sodium [extracellular] + L-Proline [extracellular] + L-Valine [cytoplasm] => Sodium [cytoplasm] + L-Proline [cytoplasm] + L-Valine [extracellular]
   Genes: Slc7a6
   MetaNetX MNXR105755

2516. L-valine transport in via sodium symport
   Sodium [extracellular] + L-Valine [extracellular] => Sodium [cytoplasm] + L-Valine [cytoplasm]
   Genes: Slc6a14
   Rhea 29267, 29268; MetaNetX MNXR105189

2517. L-valine transport via diffusion (extracellular to cytosol) (reversible)
   L-Valine [cytoplasm] => L-Valine [extracellular]
   Genes: Slc43a1
   Rhea 29703, 29704; MetaNetX MNXR105190

2518. L-valine transport in via sodium symport
   Sodium [extracellular] + L-Valine [extracellular] => Sodium [cytoplasm] + L-Valine [cytoplasm]
   Genes: Slc6a19 and Cltrn
   Rhea 29267, 29268; MetaNetX MNXR105189

2519. L-valine transport via diffusion (extracellular to cytosol) (reversible)
   L-Valine [cytoplasm] => L-Valine [extracellular]
   Genes: Slc43a2
   Rhea 29703, 29704; MetaNetX MNXR105190

2520. L-valine transport in via sodium symport
   Sodium [extracellular] + L-Valine [extracellular] => Sodium [cytoplasm] + L-Valine [cytoplasm]
   Genes: Slc6a19 and Ace2
   Rhea 29267, 29268; MetaNetX MNXR105189

2521. Amino Acid-Polyamine-Organocation (APC) TCDB:2.A.3.8.1
   L-Serine [extracellular] + L-Valine [cytoplasm] => L-Serine [cytoplasm] + L-Valine [extracellular]
   Genes: Slc7a5
   MetaNetX MNXR105547

2522. Amino Acid-Polyamine-Organocation (APC) TCDB:2.A.3.8.1 (reversible)
   L-Serine [cytoplasm] + L-Valine [extracellular] => L-Serine [extracellular] + L-Valine [cytoplasm]
   Genes: Slc7a5
   MetaNetX MNXR105547

2523. L-serine via sodium symport
   Sodium [extracellular] + L-Serine [extracellular] => Sodium [cytoplasm] + L-Serine [cytoplasm]
   Genes: Slc6a14
   Rhea 29575, 29576; MetaNetX MNXR104346

2524. Amino Acid-Polyamine-Organocation (APC) TCDB:2.A.3.8.1 (reversible)
   L-Serine [cytoplasm] + L-Threonine [extracellular] => L-Serine [extracellular] + L-Threonine [cytoplasm]
   Genes: Slc7a5
   MetaNetX MNXR105548

2525. L-serine via sodium symport
   Sodium [extracellular] + L-Serine [extracellular] => Sodium [cytoplasm] + L-Serine [cytoplasm]
   Genes: Slc38a2
   Rhea 29575, 29576; MetaNetX MNXR104346

2526. Y+LAT2 Utilized transport
   Sodium [extracellular] + L-Serine [cytoplasm] + L-Tryptophan [extracellular] => Sodium [cytoplasm] + L-Serine [extracellular] + L-Tryptophan [cytoplasm]
   Genes: Slc7a6
   MetaNetX MNXR105677

2527. L-serine via sodium symport
   Sodium [extracellular] + L-Serine [extracellular] => Sodium [cytoplasm] + L-Serine [cytoplasm]
   Genes: Slc38a4
   Rhea 29575, 29576; MetaNetX MNXR104346

2528. Y+LAT2 Utilized transport
   Sodium [extracellular] + L-Phenylalanine [extracellular] + L-Serine [cytoplasm] => Sodium [cytoplasm] + L-Phenylalanine [cytoplasm] + L-Serine [extracellular]
   Genes: Slc7a6
   MetaNetX MNXR105692

2529. L-serine via sodium symport
   Sodium [extracellular] + L-Serine [extracellular] => Sodium [cytoplasm] + L-Serine [cytoplasm]
   Genes: Slc6a19 and Cltrn
   Rhea 29575, 29576; MetaNetX MNXR104346

2530. Y+LAT2 Utilized transport
   Sodium [extracellular] + L-Serine [cytoplasm] + L-Tyrosine [extracellular] => Sodium [cytoplasm] + L-Serine [extracellular] + L-Tyrosine [cytoplasm]
   Genes: Slc7a6
   MetaNetX MNXR105707

2531. L-serine via sodium symport
   Sodium [extracellular] + L-Serine [extracellular] => Sodium [cytoplasm] + L-Serine [cytoplasm]
   Genes: Slc6a19 and Ace2
   Rhea 29575, 29576; MetaNetX MNXR104346

2532. Y+LAT2 Utilized transport
   Sodium [extracellular] + L-Serine [cytoplasm] + L-Valine [extracellular] => Sodium [cytoplasm] + L-Serine [extracellular] + L-Valine [cytoplasm]
   Genes: Slc7a6
   MetaNetX MNXR105772

2533. Serine transport (Na, H coupled)
   H+ [cytoplasm] + 2 Sodium [extracellular] + L-Serine [extracellular] => H+ [extracellular] + 2 Sodium [cytoplasm] + L-Serine [cytoplasm]
   Genes: Slc38a5
   MetaNetX MNXR104353

2534. Major Facilitator(MFS) TCDB:2.A.1.44.1 (reversible)
   L-Serine [cytoplasm] => L-Serine [extracellular]
   Genes: Slc43a1
   Rhea 35031, 35032; MetaNetX MNXR104354

2535. Amino Acid-Polyamine-Organocation (APC) TCDB:2.A.3.8.1
   L-Serine [extracellular] + L-Tyrosine [cytoplasm] => L-Serine [cytoplasm] + L-Tyrosine [extracellular]
   Genes: Slc7a5
   MetaNetX MNXR105542

2536. Transport of L-Tyrosine into the intestinal cells by ATB0 transporter
   Chloride [extracellular] + 2 Sodium [extracellular] + L-Tyrosine [extracellular] => Chloride [cytoplasm] + 2 Sodium [cytoplasm] + L-Tyrosine [cytoplasm]
   Genes: Slc6a14
   MetaNetX MNXR104989

2537. L-tyrosine transport (reversible)
   L-Tyrosine [cytoplasm] => L-Tyrosine [extracellular]
   Genes: Slc16a10
   MetaNetX MNXR105002

2538. Tyrosine Transport by B0At3
   Chloride [extracellular] + Sodium [extracellular] + L-Tyrosine [extracellular] => Chloride [cytoplasm] + Sodium [cytoplasm] + L-Tyrosine [cytoplasm]
   Genes: Slc6a18 and Cltrn

2539. Amino Acid-Polyamine-Organocation (APC) TCDB:2.A.3.8.1
   L-Tryptophan [extracellular] + L-Tyrosine [cytoplasm] => L-Tryptophan [cytoplasm] + L-Tyrosine [extracellular]
   Genes: Slc7a5
   MetaNetX MNXR105562

2540. Amino Acid-Polyamine-Organocation (APC) TCDB:2.A.3.8.1 (reversible)
   L-Tryptophan [cytoplasm] + L-Tyrosine [extracellular] => L-Tryptophan [extracellular] + L-Tyrosine [cytoplasm]
   Genes: Slc7a5
   MetaNetX MNXR105562

2541. L-tryptophan transport in via sodium symport
   Sodium [extracellular] + L-Tryptophan [extracellular] => Sodium [cytoplasm] + L-Tryptophan [cytoplasm]
   Genes: Slc6a19 and Ace2
   MetaNetX MNXR104951

2542. Amino Acid-Polyamine-Organocation (APC) TCDB:2.A.3.8.1 (reversible)
   L-Tryptophan [cytoplasm] + L-Valine [extracellular] => L-Tryptophan [extracellular] + L-Valine [cytoplasm]
   Genes: Slc7a5
   MetaNetX MNXR105567

2543. L-tryptophan transport
   L-Tryptophan [extracellular] => L-Tryptophan [cytoplasm]
   Genes: Slc36a4
   MetaNetX MNXR104949

2544. Amino Acid-Polyamine-Organocation (APC) TCDB:2.A.3.8.1 (reversible)
   L-Threonine [extracellular] + L-Tryptophan [cytoplasm] => L-Threonine [cytoplasm] + L-Tryptophan [extracellular]
   Genes: Slc7a5
   MetaNetX MNXR105568

2545. Amino Acid-Polyamine-Organocation (APC) TCDB:2.A.3.8.1
   L-Threonine [cytoplasm] + L-Tryptophan [extracellular] => L-Threonine [extracellular] + L-Tryptophan [cytoplasm]
   Genes: Slc7a5
   MetaNetX MNXR105568

2546. L-threonine  via sodium symport
   Sodium [extracellular] + L-Threonine [extracellular] => Sodium [cytoplasm] + L-Threonine [cytoplasm]
   Genes: Slc6a14
   MetaNetX MNXR104842

2547. Amino Acid-Polyamine-Organocation (APC) TCDB:2.A.3.8.1
   L-Threonine [cytoplasm] + L-Tyrosine [extracellular] => L-Threonine [extracellular] + L-Tyrosine [cytoplasm]
   Genes: Slc7a5
   MetaNetX MNXR105578

2548. L-threonine  via sodium symport
   Sodium [extracellular] + L-Threonine [extracellular] => Sodium [cytoplasm] + L-Threonine [cytoplasm]
   Genes: Slc38a1
   MetaNetX MNXR104842

2549. Amino Acid-Polyamine-Organocation (APC) TCDB:2.A.3.8.1
   L-Threonine [cytoplasm] + L-Valine [extracellular] => L-Threonine [extracellular] + L-Valine [cytoplasm]
   Genes: Slc7a5
   MetaNetX MNXR105601

2550. L-threonine  via sodium symport
   Sodium [extracellular] + L-Threonine [extracellular] => Sodium [cytoplasm] + L-Threonine [cytoplasm]
   Genes: Slc38a2
   MetaNetX MNXR104842

2551. Y+LAT2 Utilized transport
   Glycine [extracellular] + Sodium [extracellular] + L-Threonine [cytoplasm] => Glycine [cytoplasm] + Sodium [cytoplasm] + L-Threonine [extracellular]
   Genes: Slc7a6
   MetaNetX MNXR105626

2552. L-threonine  via sodium symport
   Sodium [extracellular] + L-Threonine [extracellular] => Sodium [cytoplasm] + L-Threonine [cytoplasm]
   Genes: Slc6a19 and Cltrn
   MetaNetX MNXR104842

2553. Y+LAT2 Utilized transport
   L-Methionine [extracellular] + Sodium [extracellular] + L-Threonine [cytoplasm] => L-Methionine [cytoplasm] + Sodium [cytoplasm] + L-Threonine [extracellular]
   Genes: Slc7a6
   MetaNetX MNXR105671

2554. L-threonine  via sodium symport
   Sodium [extracellular] + L-Threonine [extracellular] => Sodium [cytoplasm] + L-Threonine [cytoplasm]
   Genes: Slc6a19 and Ace2
   MetaNetX MNXR104842

2555. Y+LAT2 Utilized transport
   Sodium [extracellular] + L-Threonine [cytoplasm] + L-Tryptophan [extracellular] => Sodium [cytoplasm] + L-Threonine [extracellular] + L-Tryptophan [cytoplasm]
   Genes: Slc7a6
   MetaNetX MNXR105686

2556. Amino Acid-Polyamine-Organocation (APC) TCDB:2.A.3.8.1 (reversible)
   L-Threonine [extracellular] + L-Tyrosine [cytoplasm] => L-Threonine [cytoplasm] + L-Tyrosine [extracellular]
   Genes: Slc7a5
   MetaNetX MNXR105578

2557. Y+LAT2 Utilized transport
   Sodium [extracellular] + L-Phenylalanine [extracellular] + L-Threonine [cytoplasm] => Sodium [cytoplasm] + L-Phenylalanine [cytoplasm] + L-Threonine [extracellular]
   Genes: Slc7a6
   MetaNetX MNXR105701

2558. Amino Acid-Polyamine-Organocation (APC) TCDB:2.A.3.8.1 (reversible)
   L-Threonine [extracellular] + L-Valine [cytoplasm] => L-Threonine [cytoplasm] + L-Valine [extracellular]
   Genes: Slc7a5
   MetaNetX MNXR105601

2559. Y+LAT2 Utilized transport
   Sodium [extracellular] + L-Threonine [cytoplasm] + L-Tyrosine [extracellular] => Sodium [cytoplasm] + L-Threonine [extracellular] + L-Tyrosine [cytoplasm]
   Genes: Slc7a6
   MetaNetX MNXR105716

2560. Y+LAT2 Utilized transport
   Sodium [extracellular] + L-Threonine [extracellular] + L-Tryptophan [cytoplasm] => Sodium [cytoplasm] + L-Threonine [cytoplasm] + L-Tryptophan [extracellular]
   Genes: Slc7a6
   MetaNetX MNXR105786

2561. Y+LAT2 Utilized transport
   L-Leucine [extracellular] + Sodium [extracellular] + L-Threonine [cytoplasm] => L-Leucine [cytoplasm] + Sodium [cytoplasm] + L-Threonine [extracellular]
   Genes: Slc7a6
   MetaNetX MNXR105741

2562. Y+LAT2 Utilized transport
   Sodium [extracellular] + L-Threonine [extracellular] + L-Tyrosine [cytoplasm] => Sodium [cytoplasm] + L-Threonine [cytoplasm] + L-Tyrosine [extracellular]
   Genes: Slc7a6
   MetaNetX MNXR105788

2563. Y+LAT2 Utilized transport
   Sodium [extracellular] + L-Proline [extracellular] + L-Threonine [cytoplasm] => Sodium [cytoplasm] + L-Proline [cytoplasm] + L-Threonine [extracellular]
   Genes: Slc7a6
   MetaNetX MNXR105756

2564. Y+LAT2 Utilized transport
   Sodium [extracellular] + L-Threonine [extracellular] + L-Valine [cytoplasm] => Sodium [cytoplasm] + L-Threonine [cytoplasm] + L-Valine [extracellular]
   Genes: Slc7a6
   MetaNetX MNXR105791

2565. Y+LAT2 Utilized transport
   Sodium [extracellular] + L-Threonine [cytoplasm] + L-Valine [extracellular] => Sodium [cytoplasm] + L-Threonine [extracellular] + L-Valine [cytoplasm]
   Genes: Slc7a6
   MetaNetX MNXR105781

2566. Y+LAT2 Utilized transport
   L-Arginine [cytoplasm] + Sodium [extracellular] + L-Threonine [extracellular] => L-Arginine [extracellular] + Sodium [cytoplasm] + L-Threonine [cytoplasm]
   Genes: Slc7a6
   MetaNetX MNXR105889

2567. Major Facilitator(MFS) TCDB:2.A.1.44.1 (reversible)
   L-Threonine [cytoplasm] => L-Threonine [extracellular]
   Genes: Slc43a1
   Rhea 35019, 35020; MetaNetX MNXR104852

2568. Y+LAT2 Utilized transport
   Sodium [extracellular] + Ornithine [cytoplasm] + L-Threonine [extracellular] => Sodium [cytoplasm] + Ornithine [extracellular] + L-Threonine [cytoplasm]
   Genes: Slc7a6
   MetaNetX MNXR105890

2569. Major Facilitator(MFS) TCDB:2.A.1.44.1
   L-Threonine [extracellular] => L-Threonine [cytoplasm]
   Genes: Slc43a1
   Rhea 35019, 35020; MetaNetX MNXR104852

2570. Amino Acid-Polyamine-Organocation (APC) TCDB:2.A.3.8.1
   L-Tryptophan [extracellular] + L-Valine [cytoplasm] => L-Tryptophan [cytoplasm] + L-Valine [extracellular]
   Genes: Slc7a5
   MetaNetX MNXR105567

2571. Y+LAT2 Utilized transport
   L-Alanine [extracellular] + Sodium [extracellular] + L-Tryptophan [cytoplasm] => L-Alanine [cytoplasm] + Sodium [cytoplasm] + L-Tryptophan [extracellular]
   Genes: Slc7a6
   MetaNetX MNXR105631

2572. L-tryptophan transport
   L-Tryptophan [extracellular] => L-Tryptophan [cytoplasm]
   Genes: Slc16a10
   MetaNetX MNXR104949

2573. Y+LAT2 Utilized transport
   Sodium [extracellular] + L-Serine [extracellular] + L-Tryptophan [cytoplasm] => Sodium [cytoplasm] + L-Serine [cytoplasm] + L-Tryptophan [extracellular]
   Genes: Slc7a6
   MetaNetX MNXR105651

2574. Y+LAT2 Utilized transport
   Sodium [extracellular] + L-Tryptophan [extracellular] + L-Tyrosine [cytoplasm] => Sodium [cytoplasm] + L-Tryptophan [cytoplasm] + L-Tyrosine [extracellular]
   Genes: Slc7a6
   MetaNetX MNXR105680

2575. Y+LAT2 Utilized transport
   Sodium [extracellular] + L-Phenylalanine [extracellular] + L-Tryptophan [cytoplasm] => Sodium [cytoplasm] + L-Phenylalanine [cytoplasm] + L-Tryptophan [extracellular]
   Genes: Slc7a6
   MetaNetX MNXR105694

2576. Y+LAT2 Utilized transport
   Sodium [extracellular] + L-Tryptophan [extracellular] + L-Valine [cytoplasm] => Sodium [cytoplasm] + L-Tryptophan [cytoplasm] + L-Valine [extracellular]
   Genes: Slc7a6
   MetaNetX MNXR105685

2577. Y+LAT2 Utilized transport
   Sodium [extracellular] + L-Tryptophan [cytoplasm] + L-Tyrosine [extracellular] => Sodium [cytoplasm] + L-Tryptophan [extracellular] + L-Tyrosine [cytoplasm]
   Genes: Slc7a6
   MetaNetX MNXR105709

2578. Amino Acid-Polyamine-Organocation (APC) TCDB:2.A.3.8.1 (reversible)
   L-Tyrosine [cytoplasm] + L-Valine [extracellular] => L-Tyrosine [extracellular] + L-Valine [cytoplasm]
   Genes: Slc7a5
   MetaNetX MNXR105577

2579. L-tyrosine transport
   L-Tyrosine [extracellular] => L-Tyrosine [cytoplasm]
   Genes: Slc16a10
   MetaNetX MNXR105002

2580. Y+LAT2 Utilized transport
   L-Alanine [extracellular] + Sodium [extracellular] + L-Tyrosine [cytoplasm] => L-Alanine [cytoplasm] + Sodium [cytoplasm] + L-Tyrosine [extracellular]
   Genes: Slc7a6
   MetaNetX MNXR105633

2581. L-tyrosine transport in via sodium symport
   Sodium [extracellular] + L-Tyrosine [extracellular] => Sodium [cytoplasm] + L-Tyrosine [cytoplasm]
   Genes: Slc6a14
   MetaNetX MNXR105004

2582. Y+LAT2 Utilized transport
   Sodium [extracellular] + L-Serine [extracellular] + L-Tyrosine [cytoplasm] => Sodium [cytoplasm] + L-Serine [cytoplasm] + L-Tyrosine [extracellular]
   Genes: Slc7a6
   MetaNetX MNXR105653

2583. L-tyrosine transport in via sodium symport
   Sodium [extracellular] + L-Tyrosine [extracellular] => Sodium [cytoplasm] + L-Tyrosine [cytoplasm]
   Genes: Slc6a19 and Cltrn
   MetaNetX MNXR105004

2584. Y+LAT2 Utilized transport
   L-Methionine [extracellular] + Sodium [extracellular] + L-Tyrosine [cytoplasm] => L-Methionine [cytoplasm] + Sodium [cytoplasm] + L-Tyrosine [extracellular]
   Genes: Slc7a6
   MetaNetX MNXR105665

2585. L-tyrosine transport in via sodium symport
   Sodium [extracellular] + L-Tyrosine [extracellular] => Sodium [cytoplasm] + L-Tyrosine [cytoplasm]
   Genes: Slc6a19 and Ace2
   MetaNetX MNXR105004

2586. Y+LAT2 Utilized transport
   Sodium [extracellular] + L-Phenylalanine [extracellular] + L-Tyrosine [cytoplasm] => Sodium [cytoplasm] + L-Phenylalanine [cytoplasm] + L-Tyrosine [extracellular]
   Genes: Slc7a6
   MetaNetX MNXR105695

2587. Amino Acid-Polyamine-Organocation (APC) TCDB:2.A.3.8.1
   L-Tyrosine [extracellular] + L-Valine [cytoplasm] => L-Tyrosine [cytoplasm] + L-Valine [extracellular]
   Genes: Slc7a5
   MetaNetX MNXR105577

2588. Y+LAT2 Utilized transport
   L-Leucine [extracellular] + Sodium [extracellular] + L-Tyrosine [cytoplasm] => L-Leucine [cytoplasm] + Sodium [cytoplasm] + L-Tyrosine [extracellular]
   Genes: Slc7a6
   MetaNetX MNXR105736

2589. Y+LAT2 Utilized transport
   Sodium [extracellular] + L-Tyrosine [extracellular] + L-Valine [cytoplasm] => Sodium [cytoplasm] + L-Tyrosine [cytoplasm] + L-Valine [extracellular]
   Genes: Slc7a6
   MetaNetX MNXR105715

2590. Y+LAT2 Utilized transport
   Sodium [extracellular] + L-Tyrosine [cytoplasm] + L-Valine [extracellular] => Sodium [cytoplasm] + L-Tyrosine [extracellular] + L-Valine [cytoplasm]
   Genes: Slc7a6
   MetaNetX MNXR105776

2591. Y+LAT2 Utilized transport
   L-Alanine [extracellular] + Sodium [extracellular] + L-Valine [cytoplasm] => L-Alanine [cytoplasm] + Sodium [cytoplasm] + L-Valine [extracellular]
   Genes: Slc7a6
   MetaNetX MNXR105636

2592. L-valine transport via diffusion (extracellular to cytosol)
   L-Valine [extracellular] => L-Valine [cytoplasm]
   Genes: Slc43a1
   Rhea 29703, 29704; MetaNetX MNXR105190

2593. Y+LAT2 Utilized transport
   Sodium [extracellular] + L-Serine [extracellular] + L-Valine [cytoplasm] => Sodium [cytoplasm] + L-Serine [cytoplasm] + L-Valine [extracellular]
   Genes: Slc7a6
   MetaNetX MNXR105656

2594. L-valine transport via diffusion (extracellular to cytosol)
   L-Valine [extracellular] => L-Valine [cytoplasm]
   Genes: Slc43a2
   Rhea 29703, 29704; MetaNetX MNXR105190

2595. Y+LAT2 Utilized transport
   L-Methionine [extracellular] + Sodium [extracellular] + L-Valine [cytoplasm] => L-Methionine [cytoplasm] + Sodium [cytoplasm] + L-Valine [extracellular]
   Genes: Slc7a6
   MetaNetX MNXR105670

2596. Y+LAT2 Utilized transport
   Sodium [extracellular] + L-Tryptophan [cytoplasm] + L-Valine [extracellular] => Sodium [cytoplasm] + L-Tryptophan [extracellular] + L-Valine [cytoplasm]
   Genes: Slc7a6
   MetaNetX MNXR105774

2597. Y+LAT2 Utilized transport
   Sodium [extracellular] + L-Phenylalanine [extracellular] + L-Valine [cytoplasm] => Sodium [cytoplasm] + L-Phenylalanine [cytoplasm] + L-Valine [extracellular]
   Genes: Slc7a6
   MetaNetX MNXR105700

2598. Y+LAT2 Utilized transport
   L-Arginine [cytoplasm] + Sodium [extracellular] + L-Valine [extracellular] => L-Arginine [extracellular] + Sodium [cytoplasm] + L-Valine [cytoplasm]
   Genes: Slc7a6
   MetaNetX MNXR105884

2599. Y+LAT2 Utilized transport
   L-Leucine [extracellular] + Sodium [extracellular] + L-Valine [cytoplasm] => L-Leucine [cytoplasm] + Sodium [cytoplasm] + L-Valine [extracellular]
   Genes: Slc7a6
   MetaNetX MNXR105740

2600. Y+LAT2 Utilized transport
   Sodium [extracellular] + Ornithine [cytoplasm] + L-Valine [extracellular] => Sodium [cytoplasm] + Ornithine [extracellular] + L-Valine [cytoplasm]
   Genes: Slc7a6
   MetaNetX MNXR105885

2601. Major Facilitator(MFS) TCDB:2.A.1.44.1
   L-Serine [extracellular] => L-Serine [cytoplasm]
   Genes: Slc43a1
   Rhea 35031, 35032; MetaNetX MNXR104354

2602. Y+LAT2 Utilized transport
   L-Arginine [cytoplasm] + Sodium [extracellular] + L-Proline [extracellular] => L-Arginine [extracellular] + Sodium [cytoplasm] + L-Proline [cytoplasm]
   Genes: Slc7a6
   MetaNetX MNXR105874

2603. Y+LAT2 Utilized transport
   L-Asparagine [extracellular] + Sodium [extracellular] + Ornithine [cytoplasm] => L-Asparagine [cytoplasm] + Sodium [cytoplasm] + Ornithine [extracellular]
   Genes: Slc7a6
   MetaNetX MNXR105880

2604. Na+/Ca2+-NH4+ exchange (reversible)
   Calcium [cytoplasm] + 4 Sodium [extracellular] + Ammonium [cytoplasm] => Calcium [extracellular] + 4 Sodium [cytoplasm] + Ammonium [extracellular]
   Genes: Slc24a1
   MetaNetX MNXR101921

2605. Na+/Ca2+-NH4+ exchange (reversible)
   Calcium [cytoplasm] + 4 Sodium [extracellular] + Ammonium [cytoplasm] => Calcium [extracellular] + 4 Sodium [cytoplasm] + Ammonium [extracellular]
   Genes: Slc24a2
   MetaNetX MNXR101921

2606. Major Facilitator(MFS) TCDB:2.A.18.6.3
   L-Aspartate [extracellular] + Sodium [extracellular] => L-Aspartate [cytoplasm] + Sodium [cytoplasm]
   Genes: Slc38a3
   MetaNetX MNXR96086

2607. Y+LAT2 Utilized transport
   L-Arginine [cytoplasm] + L-Leucine [extracellular] + Sodium [extracellular] => L-Arginine [extracellular] + L-Leucine [cytoplasm] + Sodium [cytoplasm]
   Genes: Slc7a6
   MetaNetX MNXR105869

2608. Y+LAT2 Utilized transport
   L-Citrulline [cytoplasm] + L-Isoleucine [extracellular] + Sodium [extracellular] => L-Citrulline [extracellular] + L-Isoleucine [cytoplasm] + Sodium [cytoplasm]
   Genes: Slc7a6
   MetaNetX MNXR105902

2609. Y+LAT2 Utilized transport
   L-Citrulline [cytoplasm] + L-Homoserine [extracellular] + Sodium [extracellular] => L-Citrulline [extracellular] + L-Homoserine [cytoplasm] + Sodium [cytoplasm]
   Genes: Slc7a6
   MetaNetX MNXR105897

2610. Major Facilitator(MFS) TCDB:2.A.1.44.1 (reversible)
   L-Homoserine [cytoplasm] => L-Homoserine [extracellular]
   Genes: Slc43a1
   MetaNetX MNXR100678

2611. Major Facilitator(MFS) TCDB:2.A.1.44.1
   L-Homoserine [extracellular] => L-Homoserine [cytoplasm]
   Genes: Slc43a1
   MetaNetX MNXR100678

2612. Transport of Leucylleucine, Reversible
   Leucylleucine [cytoplasm] => Leucylleucine [extracellular]

2613. Transport of Leucylleucine by the apical PEPT1 amino acid transporters across the brush border cells of the enterocytes of the intestine and renal cells
   H+ [extracellular] + Leucylleucine [extracellular] => H+ [cytoplasm] + Leucylleucine [cytoplasm]
   Genes: Slc15a1
   MetaNetX MNXR101051

2614. Transport of Leucylleucine, Reversible (reversible)
   Leucylleucine [extracellular] => Leucylleucine [cytoplasm]

2615. HMR 9191
   D-Serine [extracellular] => D-Serine [cytoplasm]
   Genes: Slc7a10

2616. HMR 9191
   D-Serine [extracellular] => D-Serine [cytoplasm]
   Genes: Slc3a2

2617. Transport of Glycylproline
   Glycylproline [cytoplasm] => Glycylproline [extracellular]

2618. Transport of Glycylproline by the apical PEPT1 amino acid transporters across the brush border cells of the enterocytes of the intestine and renal cells
   Glycylproline [extracellular] + H+ [extracellular] => Glycylproline [cytoplasm] + H+ [cytoplasm]
   Genes: Slc15a1
   MetaNetX MNXR100359

2619. Transport of Glycylproline (reversible)
   Glycylproline [extracellular] => Glycylproline [cytoplasm]

2620. Transport of Prolylglycine
   L-Prolinylglycine [cytoplasm] => L-Prolinylglycine [extracellular]

2621. Transport of Prolylglycine by the apical PEPT1 amino acid transporters across the brush border cells of the enterocytes of the intestine and renal cells
   H+ [extracellular] + L-Prolinylglycine [extracellular] => H+ [cytoplasm] + L-Prolinylglycine [cytoplasm]
   Genes: Slc15a1
   MetaNetX MNXR103189

2622. Transport of Prolylglycine (reversible)
   L-Prolinylglycine [extracellular] => L-Prolinylglycine [cytoplasm]

2623. Transport of Guanidinoacetic Acid
   Chloride [extracellular] + Guanidinoacetic Acid [extracellular] + 2 Sodium [extracellular] => Chloride [cytoplasm] + Guanidinoacetic Acid [cytoplasm] + 2 Sodium [cytoplasm]

2624. Transport of Guanidinoacetic Acid (reversible)
   Guanidinoacetic Acid [cytoplasm] => Guanidinoacetic Acid [extracellular]

2625. Transport of Guanidinoacetic Acid
   Guanidinoacetic Acid [extracellular] => Guanidinoacetic Acid [cytoplasm]

2626. HMR 9603
   2 Chloride [extracellular] + Glycine Betaine [extracellular] + 3 Sodium [extracellular] => 2 Chloride [cytoplasm] + Glycine Betaine [cytoplasm] + 3 Sodium [cytoplasm]
   Genes: Slc6a12

2627. GLYBt4 LPAREN 2 RPAREN r (reversible)
   Glycine Betaine [cytoplasm] + 2 Sodium [cytoplasm] => Glycine Betaine [extracellular] + 2 Sodium [extracellular]
   Genes: Slc6a12
   MetaNetX MNXR100316

2628. GLYBt4 LPAREN 2 RPAREN r
   Glycine Betaine [extracellular] + 2 Sodium [extracellular] => Glycine Betaine [cytoplasm] + 2 Sodium [cytoplasm]
   Genes: Slc6a12
   MetaNetX MNXR100316

2629. HMR 9613
   4-Aminobutanoate [extracellular] + Chloride [extracellular] + 2 Sodium [extracellular] => 4-Aminobutanoate [cytoplasm] + Chloride [cytoplasm] + 2 Sodium [cytoplasm]
   Genes: Slc6a13

Subsystem: Transport, extracellular